Pyruvate metabolism - Bacillus anthracis Ames Ancestor
KEGG pathway bar00620
Organism: Bacillus anthracis Ames Ancestor (Prokaryotes > Bacteria > Bacilli > Bacillus)
The steps and any description are KEGG's general ones. This genome's genes are matched to them by orthology.
Class: Metabolism > Carbohydrate metabolism

Pyruvate oxidation, pyruvate => acetyl-CoA (module M00307, complete in this genome):
1) Pyruvate + Thiamin diphosphate => 2-(alpha-Hydroxyethyl)thiamine diphosphate. Pyruvate + Thiamin diphosphate <=> 2-(alpha-Hydroxyethyl)thiamine diphosphate + CO2 (R00014, EC 1.2.4.1). Catalysed by pyruvate dehydrogenase E1 component subunit alpha: pdhA (GBAA_4184); pyruvate dehydrogenase E1 component subunit beta: pdhB (GBAA_4183).
2) 2-(alpha-Hydroxyethyl)thiamine diphosphate + Enzyme N6-(lipoyl)lysine <=> [Dihydrolipoyllysine-residue acetyltransferase] S-acetyldihydrolipoyllysine + Thiamin diphosphate (R03270, EC 1.2.4.1). Catalysed by pyruvate dehydrogenase E1 component subunit alpha: pdhA; pyruvate dehydrogenase E1 component subunit beta: pdhB.
3) [Dihydrolipoyllysine-residue acetyltransferase] S-acetyldihydrolipoyllysine <=> Acetyl-CoA + Enzyme N6-(dihydrolipoyl)lysine. Acetyl-CoA + Enzyme N6-(dihydrolipoyl)lysine <=> CoA + [Dihydrolipoyllysine-residue acetyltransferase] S-acetyldihydrolipoyllysine (R02569, EC 2.3.1.12). Catalysed by pyruvate dehydrogenase E2 component (dihydrolipoyllysine-residue acetyltransferase): acoC (GBAA_2774), pdhC (GBAA_4182).
- Alternative to steps 1-3: Pyruvate => Acetyl-CoA. Pyruvate + CoA + NAD+ <=> Acetyl-CoA + CO2 + NADH + H+ (R00209, EC 1.2.1.104). Catalysed by pyruvate dehydrogenase E1 component subunit alpha: pdhA; pyruvate dehydrogenase E1 component subunit beta: pdhB; dihydrolipoyl dehydrogenase: acoL (GBAA_2773), pdhD (GBAA_4181), bfmbC (GBAA_4385); pyruvate dehydrogenase E2 component (dihydrolipoyllysine-residue acetyltransferase): acoC, pdhC. Alternatively: 2 Reduced ferredoxin + Acetyl-CoA + CO2 + 2 H+ <=> 2 Oxidized ferredoxin + Pyruvate + CoA (R01196, EC 1.2.7.11). Catalysed by 2-oxoglutarate/2-oxoacid ferredoxin oxidoreductase subunit alpha: GBAA_3910; 2-oxoglutarate/2-oxoacid ferredoxin oxidoreductase subunit beta: GBAA_3909.
4) Enzyme N6-(dihydrolipoyl)lysine <=> Enzyme N6-(lipoyl)lysine. Enzyme N6-(dihydrolipoyl)lysine + NAD+ <=> Enzyme N6-(lipoyl)lysine + NADH + H+ (R07618, EC 1.8.1.4). Catalysed by dihydrolipoyl dehydrogenase: acoL, pdhD, bfmbC.

Phosphate acetyltransferase-acetate kinase pathway, acetyl-CoA => acetate (module M00579, complete in this genome):
1) Acetyl-CoA <=> Acetyl phosphate. Acetyl-CoA + Orthophosphate <=> CoA + Acetyl phosphate (R00230, EC 2.3.1.8). Catalysed by phosphate acetyltransferase: pta (GBAA_5636).
2) Acetyl phosphate <=> Acetate. ATP + Acetate <=> ADP + Acetyl phosphate (R00315, EC 2.7.2.1). Catalysed by acetate kinase: ackA (GBAA_4888).

Further reactions:
- Oxaloacetate <=> (S)-Malate. (S)-Malate + NAD+ <=> Oxaloacetate + NADH + H+ (R00342, EC 1.1.1.37). Catalysed by malate dehydrogenase: mdh (GBAA_4837).
- Phosphoenolpyruvate => Pyruvate. ATP + Pyruvate <=> ADP + Phosphoenolpyruvate (R00200, EC 2.7.1.40). Catalysed by pyruvate kinase: pykA1 (GBAA_3382), pyk (GBAA_4843).
- Acetyl-CoA + Formate <=> Pyruvate. Acetyl-CoA + Formate <=> CoA + Pyruvate (R00212, EC 2.3.1.54). Catalysed by formate C-acetyltransferase: pfl (GBAA_0509).
- Acetate <=> Acetyl adenylate. ATP + Acetate <=> Diphosphate + Acetyl adenylate (R00316, EC 6.2.1.1). Catalysed by acetyl-CoA synthetase: GBAA_2553, GBAA_4896, acsA (GBAA_4915).
- Acetyl adenylate <=> Acetyl-CoA. Acetyl adenylate + CoA <=> AMP + Acetyl-CoA (R00236, EC 6.2.1.1). Catalysed by acetyl-CoA synthetase: GBAA_2553, GBAA_4896, acsA.
- Acetyl-CoA => Acetoacetyl-CoA. 2 Acetyl-CoA <=> CoA + Acetoacetyl-CoA (R00238, EC 2.3.1.9). Catalysed by acetyl-CoA C-acetyltransferase: GBAA_3687, GBAA_5589, GBAA_4240.
- Acetyl-CoA => (S)-Malate. (S)-Malate + CoA <=> Acetyl-CoA + H2O + Glyoxylate (R00472, EC 2.3.3.9). Catalysed by malate synthase: aceB (GBAA_1131).
- (S)-Malate <=> Pyruvate. (S)-Malate + NAD+ <=> Pyruvate + CO2 + NADH + H+ (R00214, EC 1.1.1.38). Catalysed by malate dehydrogenase (oxaloacetate-decarboxylating): GBAA_3145, GBAA_0579, malS (GBAA_1801), GBAA_4848.
- Pyruvate => Oxaloacetate. ATP + Pyruvate + HCO3- <=> ADP + Orthophosphate + Oxaloacetate (R00344, EC 6.4.1.1). Catalysed by pyruvate carboxylase: pyc (GBAA_4157).
- Acetate <=> Acetyl-CoA. Succinyl-CoA + Acetate <=> Acetyl-CoA + Succinate (R10343, EC 2.8.3.18). Catalysed by succinyl-CoA:acetate CoA-transferase: GBAA_1862.
- Acetyl-CoA => Malonyl-CoA. ATP + Acetyl-CoA + HCO3- <=> ADP + Orthophosphate + Malonyl-CoA (R00742, EC 6.4.1.2). Catalysed by acetyl-CoA carboxylase, biotin carboxylase subunit: accC (GBAA_4408), GBAA_2548; acetyl-CoA carboxylase carboxyl transferase subunit alpha: accA (GBAA_4845); acetyl-CoA carboxylase carboxyl transferase subunit beta: accD (GBAA_4846); acetyl-CoA carboxylase biotin carboxyl carrier protein: accB (GBAA_4409), GBAA_2549.
- Acetyl-CoA => alpha-Isopropylmalate. alpha-Isopropylmalate + CoA <=> Acetyl-CoA + 3-Methyl-2-oxobutanoic acid + H2O (R01213, EC 2.3.3.13). Catalysed by 2-isopropylmalate synthase: leuA (GBAA_1420).
- (R)-Lactate => Pyruvate. (R)-Lactate + 2 Ferricytochrome c <=> Pyruvate + 2 Ferrocytochrome c + 2 H+ (R00197, EC 1.1.2.4). Catalysed by D-lactate dehydrogenase (cytochrome): GBAA_3575.
- Oxaloacetate <=> Phosphoenolpyruvate. ATP + Oxaloacetate <=> ADP + Phosphoenolpyruvate + CO2 (R00341, EC 4.1.1.49). Catalysed by phosphoenolpyruvate carboxykinase (ATP): pckA (GBAA_5019).
- Phosphoenolpyruvate => Pyruvate. Nucleoside triphosphate + Pyruvate <=> NDP + Phosphoenolpyruvate (R02320, EC 2.7.1.40). Catalysed by pyruvate kinase: pykA1, pyk.
- (S)-Malate <=> Fumarate. (S)-Malate <=> Fumarate + H2O (R01082, EC 4.2.1.2). Catalysed by fumarate hydratase, class I: fumA (GBAA_0423); fumarate hydratase, class II: fumC (GBAA_1767).
- (S)-Malate <=> Oxaloacetate. (S)-Malate + FAD <=> Oxaloacetate + FADH2 (R01257, EC 1.1.5.4). Catalysed by malate dehydrogenase (quinone): mqo (GBAA_2974).
- (S)-Lactate <=> Pyruvate. (S)-Lactate + NAD+ <=> Pyruvate + NADH + H+ (R00703, EC 1.1.1.27). Catalysed by L-lactate dehydrogenase: ldh1 (GBAA_1923), ldh2 (GBAA_5125), ldh3 (GBAA_5240).
- Acetaldehyde <=> Acetyl-CoA. Acetaldehyde + CoA + NAD+ <=> Acetyl-CoA + NADH + H+ (R00228, EC 1.2.1.10). Catalysed by acetaldehyde dehydrogenase / alcohol dehydrogenase: GBAA_4599.
- Acetaldehyde <=> Acetate. Acetaldehyde + NAD+ + H2O <=> Acetate + NADH + H+ (R00710, EC 1.2.1.3). Catalysed by aldehyde dehydrogenase (NAD+): dhaS (GBAA_3609), GBAA_2831, GBAA_1296.
- Ethanol <=> Acetaldehyde. Ethanol + NAD+ <=> Acetaldehyde + NADH + H+ (R00754, EC 1.1.1.1). Catalysed by alcohol dehydrogenase: GBAA_3566, GBAA_2222, GBAA_2588; S-(hydroxymethyl)glutathione dehydrogenase / alcohol dehydrogenase: GBAA_3131; acetaldehyde dehydrogenase / alcohol dehydrogenase: GBAA_4599; alcohol dehydrogenase, propanol-preferring: GBAA_2267.
- (R)-S-Lactoylglutathione => (R)-Lactate. (R)-S-Lactoylglutathione + H2O <=> Glutathione + (R)-Lactate (R01736, EC 3.1.2.6). Catalysed by hydroxyacylglutathione hydrolase: GBAA_2538, GBAA_4485.
- Methylglyoxal <=> (S)-Lactaldehyde. (S)-Lactaldehyde + NADP+ <=> Methylglyoxal + NADPH + H+ (R02260, EC 1.1.1.283). Catalysed by methylglyoxal/glyoxal reductase: GBAA_4319, GBAA_3446, GBAA_0196, GBAA_5308.
- (R)-S-Lactoylglutathione <=> Methylglyoxal. (R)-S-Lactoylglutathione <=> Glutathione + Methylglyoxal (R02530, EC 4.4.1.5). Catalysed by lactoylglutathione lyase: GBAA_3208, GBAA_3399, GBAA_2111, GBAA_3011, GBAA_5452.

Other genes on the map:
- GBAA_5135: D-isomer specific 2-hydroxyacid dehydrogenase family protein [K00090; EC 1.1.1.79, 1.1.1.81, 1.1.1.215]

Compounds on the reference map, across all species:
Pyruvate; Acetyl-CoA; Acetate; Oxaloacetate; Succinate; Formate; Thiamin diphosphate; Phosphoenolpyruvate; Malonyl-CoA; Acetaldehyde; Fumarate; (S)-Malate; (S)-Lactate; Acetyl phosphate; (R)-Lactate; Acetoacetyl-CoA; (S)-Lactaldehyde; Ethanol; Methylglyoxal; (R)-Lactaldehyde; (R)-2-Hydroxybutane-1,2,4-tricarboxylate; (R)-2-Ethylmalate; alpha-Isopropylmalate; Acetylenedicarboxylate; (R)-S-Lactoylglutathione; 2-Hydroxyethylenedicarboxylate; 2-(alpha-Hydroxyethyl)thiamine diphosphate; Acetyl adenylate; 2-Propylmalate; Enzyme N6-(lipoyl)lysine; Enzyme N6-(dihydrolipoyl)lysine; [Dihydrolipoyllysine-residue acetyltransferase] S-acetyldihydrolipoyllysine

Modules complete in this genome:
- Phosphate acetyltransferase-acetate kinase pathway, acetyl-CoA => acetate (M00579)
- Pyruvate oxidation, pyruvate => acetyl-CoA (M00307)

Related pathways:
- Glycolysis / Gluconeogenesis; Citrate cycle (TCA cycle); Fatty acid biosynthesis; Alanine, aspartate and glutamate metabolism; Glycine, serine and threonine metabolism; Valine, leucine and isoleucine biosynthesis; Lysine biosynthesis; Glyoxylate and dicarboxylate metabolism; Propanoate metabolism; Butanoate metabolism; Nicotinate and nicotinamide metabolism
